One subsystem of EMBL GEMs Enterobacter hormaechei subsp steigerwaltii DSM 16691, a genome-scale metabolic model of Enterobacter hormaechei subsp steigerwaltii DSM 16691: 273 reactions and 20 genes (part 1 of 2).
The model file names no subsystems; reactions are grouped by the subsystem or pathway that their identifiers have in BiGG, VMH, KEGG or MetaCyc, so a group may be only a fragment of its pathway.

- (R)-Propane-1,2-diol [extracellular space] ⇌ (R)-Propane-1,2-diol [periplasm]. (R)-Propane-1,2-diol transport via diffusion (extracellular to periplasm), encoded by WP_017382260.1 or WP_017383128.1 or WP_017384819.1 or WP_017693024.1 or WP_033487801.1.
- (S)-Propane-1,2-diol [extracellular space] ⇌ (S)-Propane-1,2-diol [periplasm]. (S)-Propane-1,2-diol transport via diffusion (extracellular to periplasm), encoded by WP_017382260.1 or WP_017383128.1 or WP_017384819.1 or WP_017693024.1 or WP_033487801.1.
- 2',3'-Cyclic AMP [extracellular space] ⇌ 2',3'-Cyclic AMP [periplasm]. 23cAMP transport via diffusion (extracellular to periplasm), encoded by WP_017382260.1 or WP_017383128.1 or WP_017384819.1 or WP_017693024.1 or WP_033486932.1 or WP_033487801.1.
- 2',3'-Cyclic CMP [extracellular space] ⇌ 2',3'-Cyclic CMP [periplasm]. 23cCMP transport via diffusion (extracellular to periplasm), encoded by WP_017382260.1 or WP_017383128.1 or WP_017384819.1 or WP_017693024.1 or WP_033486932.1 or WP_033487801.1.
- 2',3'-Cyclic GMP [extracellular space] ⇌ 2',3'-Cyclic GMP [periplasm]. 23cGMP transport via diffusion (extracellular to periplasm), encoded by WP_017382260.1 or WP_017383128.1 or WP_017384819.1 or WP_017693024.1 or WP_033486932.1 or WP_033487801.1.
- 2',3'-Cyclic UMP [extracellular space] ⇌ 2',3'-Cyclic UMP [periplasm]. 23cUMP transport via diffusion (extracellular to periplasm), encoded by WP_017382260.1 or WP_017383128.1 or WP_017384819.1 or WP_017693024.1 or WP_033486932.1 or WP_033487801.1.
- Meso-2,6-Diaminoheptanedioate [extracellular space] ⇌ Meso-2,6-Diaminoheptanedioate [periplasm]. Meso-2,6-Diaminoheptanedioate transport via diffusion (extracellular to periplasm), encoded by WP_017382260.1 or WP_017383128.1 or WP_017384819.1 or WP_017693024.1 or WP_033486932.1 or WP_033487801.1.
- D-Glycerate 2-phosphate [extracellular space] ⇌ D-Glycerate 2-phosphate [periplasm]. D Glycerate 2 phosphate transport via diffusion extracellular to periplasm, encoded by WP_017382260.1 or WP_017383128.1 or WP_017383156.1 or WP_017693024.1 or WP_032653318.1.
- 3,4-Dihydroxyphenylacetaldehyde [extracellular space] ⇌ 3,4-Dihydroxyphenylacetaldehyde [periplasm]. Dihydroxyphenylacetaldehyde transport via diffusion (extracellular to periplasm), encoded by WP_017382260.1 or WP_017383128.1 or WP_017384819.1 or WP_017693024.1 or WP_033486932.1 or WP_033487801.1.
- 3'-AMP [extracellular space] ⇌ 3'-AMP [periplasm]. 3AMP transport via diffusion (extracellular to periplasm), encoded by WP_017382260.1 or WP_017383128.1 or WP_017384819.1 or WP_017693024.1 or WP_033486932.1 or WP_033487801.1.
- 3'-cmp [extracellular space] ⇌ 3'-cmp [periplasm]. 3CMP transport via diffusion (extracellular to periplasm), encoded by WP_017382260.1 or WP_017383128.1 or WP_017384819.1 or WP_017693024.1 or WP_033486932.1 or WP_033487801.1.
- 3'-GMP [extracellular space] ⇌ 3'-GMP [periplasm]. 3GMP transport via diffusion (extracellular to periplasm), encoded by WP_017382260.1 or WP_017383128.1 or WP_017384819.1 or WP_017693024.1 or WP_033486932.1 or WP_033487801.1.
- 3 Hydroxyphenylacetic acid [extracellular space] ⇌ 3 Hydroxyphenylacetic acid [periplasm]. 3 hydroxyphenylacetic acid transport via diffusion extracellular to periplasm, encoded by WP_017382260.1 or WP_017383128.1 or WP_017383156.1 or WP_017384819.1 or WP_017693024.1 or WP_032648137.1 or WP_032653318.1.
- 3-Hydroxypropanoate [extracellular space] ⇌ 3-Hydroxypropanoate [periplasm]. 3-hydroxypropionate transport via diffusion (extracellular to periplasm), encoded by WP_017382260.1 or WP_017383128.1 or WP_017384819.1 or WP_017693024.1.
- L-alanine-D-glutamate-meso-2,6-diaminoheptanedioate [extracellular space] ⇌ L-alanine-D-glutamate-meso-2,6-diaminoheptanedioate [periplasm]. LalaDgluMdap (tripeptide) transport via diffusion (extracellular to periplasm), encoded by WP_017382260.1 or WP_017383128.1 or WP_017384819.1 or WP_017693024.1 or WP_033486932.1 or WP_033487801.1.
- 3-Phospho-D-glycerate [extracellular space] ⇌ 3-Phospho-D-glycerate [periplasm]. 3 Phospho D glycerate transport via diffusion extracellular to periplasm, encoded by WP_017382260.1 or WP_017383128.1 or WP_017383156.1 or WP_017693024.1 or WP_032653318.1.
- 3'-UMP [extracellular space] ⇌ 3'-UMP [periplasm]. 3UMP transport via diffusion (extracellular to periplasm), encoded by WP_017382260.1 or WP_017383128.1 or WP_017384819.1 or WP_017693024.1 or WP_033486932.1 or WP_033487801.1.
- 4-Hydroxyphenylacetaldehyde [extracellular space] ⇌ 4-Hydroxyphenylacetaldehyde [periplasm]. 4-hydroxyphenylacetaldehyde transport via diffusion (extracellular to periplasm), encoded by WP_017382260.1 or WP_017383128.1 or WP_017384819.1 or WP_017693024.1 or WP_033486932.1 or WP_033487801.1.
- L-alanine-D-glutamate-meso-2,6-diaminoheptanedioate-D-alanine [extracellular space] ⇌ L-alanine-D-glutamate-meso-2,6-diaminoheptanedioate-D-alanine [periplasm]. LalaDgluMdapDala (pentapeptide) transport via diffusion (extracellular to periplasm), encoded by WP_017382260.1 or WP_017383128.1 or WP_017384819.1 or WP_017693024.1 or WP_033486932.1 or WP_033487801.1.
- 5-Dehydro-D-gluconate [extracellular space] ⇌ 5-Dehydro-D-gluconate [periplasm]. 5-Dehydro-D-gluconate transport via diffusion (extracellular to periplasm), encoded by WP_017382260.1 or WP_017383128.1 or WP_017384819.1 or WP_017693024.1 or WP_033486932.1 or WP_033487801.1.
- 5-Methylthio-D-ribose [extracellular space] ⇌ 5-Methylthio-D-ribose [periplasm]. 5-Methylthio-D-ribose transport via proton diffusion (extracellular to periplasm), encoded by WP_017382260.1 or WP_017383128.1 or WP_017384819.1 or WP_017693024.1.
- 4-Aminobutanoate [extracellular space] ⇌ 4-Aminobutanoate [periplasm]. 4-aminobutyrate transport via diffusion (extracellular to periplasm), encoded by WP_017382260.1 or WP_017383128.1 or WP_017384819.1 or WP_017693024.1 or WP_033486932.1 or WP_033487801.1.
- Acetoacetate [extracellular space] ⇌ Acetoacetate [periplasm]. Acetoacetate transport via diffusion (extracellular to periplasm), encoded by WP_017382260.1 or WP_017383128.1 or WP_017384819.1 or WP_017693024.1 or WP_033487801.1.
- Acetaldehyde [extracellular space] ⇌ Acetaldehyde [periplasm]. Acetaldehyde transport via diffusion (extracellular to periplasm), encoded by WP_017382260.1 or WP_017383128.1 or WP_017384819.1 or WP_017693024.1 or WP_033486932.1 or WP_033487801.1.
- N-Acetyl-D-galactosamine 1-phosphate [extracellular space] ⇌ N-Acetyl-D-galactosamine 1-phosphate [periplasm]. N-acetyl-D-galactosamine 1-phosphate transport via diffusion (extracellular to periplasm), encoded by WP_017382260.1 or WP_017383128.1 or WP_017384819.1 or WP_017693024.1 or WP_033486932.1 or WP_033487801.1.
- N-Acetyl-D-galactosamine [extracellular space] ⇌ N-Acetyl-D-galactosamine [periplasm]. N-acetyl-D-galactosamine transport via diffusion (extracellular to periplasm), encoded by WP_017382260.1 or WP_017383128.1 or WP_017384819.1 or WP_017693024.1 or WP_033486932.1 or WP_033487801.1.
- N-Acetyl-D-glucosamine 1-phosphate [extracellular space] ⇌ N-Acetyl-D-glucosamine 1-phosphate [periplasm]. N-acetyl-D-glucosamine 1-phosphate transport via diffusion (extracellular to periplasm), encoded by WP_017382260.1 or WP_017383128.1 or WP_017384819.1 or WP_017693024.1 or WP_033486932.1 or WP_033487801.1.
- N-Acetyl-D-glucosamine [extracellular space] ⇌ N-Acetyl-D-glucosamine [periplasm]. N-Acetyl-D-glucosamine transport via diffusion (extracellular to periplasm), encoded by WP_017382260.1 or WP_017383128.1 or WP_017384819.1 or WP_017693024.1 or WP_033486932.1 or WP_033487801.1.
- N-Acetyl-D-mannosamine [extracellular space] ⇌ N-Acetyl-D-mannosamine [periplasm]. N-acetyl-D-mannosamine transport via diffusion (extracellular to periplasm), encoded by WP_017382260.1 or WP_017383128.1 or WP_017384819.1 or WP_017693024.1 or WP_033486932.1 or WP_033487801.1.
- N-Acetylmuramate [extracellular space] → N-Acetylmuramate [periplasm]. N-acetylmuramate transport via diffusion (extracellular to periplasm), encoded by WP_017382260.1 or WP_017383128.1 or WP_017384819.1 or WP_017693024.1 or WP_033486932.1 or WP_033487801.1.
- Cis-Aconitate [extracellular space] ⇌ Cis-Aconitate [periplasm]. Cisaconitat transport via diffusion extracellular to periplasm, encoded by WP_017382260.1 or WP_017383128.1 or WP_017383156.1 or WP_017693024.1 or WP_032653318.1.
- O-Acetyl-L-serine [extracellular space] ⇌ O-Acetyl-L-serine [periplasm]. O-Acetyl-L-serine transport via diffusion (extracellular to periplasm), encoded by WP_017382260.1 or WP_017383128.1 or WP_017384819.1 or WP_017693024.1 or WP_033486932.1 or WP_033487801.1.
- Acetate [extracellular space] ⇌ Acetate [periplasm]. Acetate transport via diffusion (extracellular to periplasm), encoded by WP_015569987.1 or WP_017382260.1 or WP_017383128.1 or WP_017384819.1 or WP_017692858.1 or WP_017693024.1 or WP_033486932.1 or WP_033487801.1.
- Adenine [extracellular space] ⇌ Adenine [periplasm]. Adenine transport via diffusion (extracellular to periplasm), encoded by WP_017382260.1 or WP_017383128.1 or WP_017384819.1 or WP_017693024.1 or WP_033486932.1 or WP_033487801.1.
- Agmatine [extracellular space] ⇌ Agmatine [periplasm]. Agmatine transport via diffusion (extracellular to periplasm), encoded by WP_017382260.1 or WP_017383128.1 or WP_017384819.1 or WP_017693024.1 or WP_033486932.1 or WP_033487801.1.
- 2-Oxoglutarate [extracellular space] ⇌ 2-Oxoglutarate [periplasm]. Alpha-ketoglutarate transport via diffusion (extracellular to periplasm), encoded by WP_017382260.1 or WP_017383128.1 or WP_017384819.1 or WP_017693024.1 or WP_033486932.1 or WP_033487801.1.
- D-Alanyl-D-alanine [extracellular space] ⇌ D-Alanyl-D-alanine [periplasm]. D-alanyl-D-alanine (DalaDala) transport via diffusion (extracellular to periplasm), encoded by WP_017382260.1 or WP_017383128.1 or WP_017384819.1 or WP_017693024.1 or WP_033486932.1 or WP_033487801.1.
- L-Alanine [extracellular space] ⇌ L-Alanine [periplasm]. L-alanine transport via diffusion (extracellular to periplasm), encoded by WP_017382260.1 or WP_017383128.1 or WP_017384819.1 or WP_017693024.1 or WP_033486932.1 or WP_033487801.1.
- D-Allose [extracellular space] ⇌ D-Allose [periplasm]. Allose transport via diffusion (extracellular to periplasm), encoded by WP_017382260.1 or WP_017383128.1 or WP_017384819.1 or WP_017693024.1 or WP_033486932.1 or WP_033487801.1.
- Allantoin [extracellular space] ⇌ Allantoin [periplasm]. Allantoin transport via diffusion (extracellular to periplasm), encoded by WP_017382260.1 or WP_017383128.1 or WP_017384819.1 or WP_017693024.1 or WP_033487801.1.
- AMP [extracellular space] ⇌ AMP [periplasm]. AMP transport via diffusion (extracellular to periplasm), encoded by WP_017382260.1 or WP_017383128.1 or WP_017384819.1 or WP_017693024.1 or WP_033486932.1 or WP_033487801.1.
- N-Acetyl-D-glucosamine(anhydrous)N-Acetylmuramic acid [extracellular space] ⇌ N-Acetyl-D-glucosamine(anhydrous)N-Acetylmuramic acid [periplasm]. GlcNAc-anhMurNAc transport via diffusion (extracellular to periplasm), encoded by WP_017382260.1 or WP_017383128.1 or WP_017384819.1 or WP_017693024.1 or WP_033486932.1 or WP_033487801.1.
- L-Arabinose [extracellular space] ⇌ L-Arabinose [periplasm]. L-arabinose transport via diffusion (extracellular to periplasm), encoded by WP_017382260.1 or WP_017383128.1 or WP_017384819.1 or WP_017693024.1 or WP_033486932.1 or WP_033487801.1.
- Arbutin [extracellular space] → Arbutin [periplasm]. Arbutin transport via diffusion (extracellular to periplasm), encoded by WP_017382260.1 or WP_017383128.1 or WP_017384819.1 or WP_017693024.1.
- L-Arginine [extracellular space] ⇌ L-Arginine [periplasm]. L-arginine transport via diffusion (extracellular to periplasm), encoded by WP_017382260.1 or WP_017382910.1 or WP_017383128.1 or WP_017384819.1 or WP_017693024.1 or WP_033486932.1 or WP_033487801.1.
- L-Ascorbate [extracellular space] ⇌ L-Ascorbate [periplasm]. L-ascorbate transport via diffusion (extracellular to periplasm), encoded by WP_017382260.1 or WP_017383128.1 or WP_017384819.1 or WP_017693024.1 or WP_033486932.1 or WP_033487801.1.
- L-Asparagine [extracellular space] ⇌ L-Asparagine [periplasm]. L-asparagine transport via diffusion (extracellular to periplasm), encoded by WP_017382260.1 or WP_017383128.1 or WP_017384819.1 or WP_017693024.1 or WP_033486932.1 or WP_033487801.1.
- Arsenite [extracellular space] ⇌ Arsenite [periplasm]. Arsenite transport via diffusion (extracellular to periplasm), encoded by WP_017382260.1 or WP_017383128.1 or WP_017384819.1 or WP_017693024.1 or WP_033486932.1 or WP_033487801.1.
- L-Aspartate [extracellular space] ⇌ L-Aspartate [periplasm]. L-aspartate transport via diffusion (extracellular to periplasm), encoded by WP_017382260.1 or WP_017383128.1 or WP_017384819.1 or WP_017693024.1 or WP_033486932.1 or WP_033487801.1.
- Beta-Alanine [extracellular space] ⇌ Beta-Alanine [periplasm]. Beta-alanine transport via diffusion (extracellular to periplasm), encoded by WP_017382260.1 or WP_017383128.1 or WP_017384819.1 or WP_017693024.1 or WP_033486932.1 or WP_033487801.1.
- Butanesulfonate [extracellular space] ⇌ Butanesulfonate [periplasm]. Butanesulfonate transport via diffusion (extracellular to periplasm), encoded by WP_015569987.1 or WP_017382260.1 or WP_017383128.1 or WP_017384819.1 or WP_017692858.1 or WP_017693024.1 or WP_033486932.1 or WP_033487801.1.
- Butyrate (n-C4:0) [extracellular space] ⇌ Butyrate (n-C4:0) [periplasm]. Butyrate transport via diffusion (extracellular to periplasm), encoded by WP_015569987.1 or WP_017382260.1 or WP_017383128.1 or WP_017384819.1 or WP_017692858.1 or WP_017693024.1 or WP_033486932.1 or WP_033487801.1.
- Calcium [extracellular space] ⇌ Calcium [periplasm]. Calcium (Ca+2) transport via diffusion (extracellular to periplasm) (EC 3.6.3.8), encoded by WP_015569987.1 or WP_017382260.1 or WP_017383128.1 or WP_017384819.1 or WP_017692858.1 or WP_017693024.1 or WP_033486932.1 or WP_033487801.1.
- Cadmium [extracellular space] ⇌ Cadmium [periplasm]. Cadmium (Cd+2) transport via diffusion (extracellular to periplasm), encoded by WP_015569987.1 or WP_017382260.1 or WP_017383128.1 or WP_017384819.1 or WP_017692858.1 or WP_017693024.1 or WP_033486932.1 or WP_033487801.1.
- Cys-Gly [extracellular space] ⇌ Cys-Gly [periplasm]. L-Cysteinylglycine transport via diffusion (extracellular to periplasm), encoded by WP_017382260.1 or WP_017383128.1 or WP_017384819.1 or WP_017693024.1 or WP_033486932.1 or WP_033487801.1.
- Choline [extracellular space] ⇌ Choline [periplasm]. Choline transport via diffusion (extracellular to periplasm), encoded by WP_017382260.1 or WP_017383128.1 or WP_017384819.1 or WP_017693024.1 or WP_033486932.1 or WP_033487801.1.
- N,N'-diacetylchitobiose [extracellular space] ⇌ N,N'-diacetylchitobiose [periplasm]. Chitobiose transport via diffusion (extracellular to periplasm), encoded by WP_017382260.1 or WP_017383128.1 or WP_017384819.1 or WP_017693024.1.
- Citrate [extracellular space] ⇌ Citrate [periplasm]. Citrate transport via diffusion (extracellular to periplasm), encoded by WP_017382260.1 or WP_017383128.1 or WP_017384819.1 or WP_017693024.1 or WP_033487801.1.
- Cellobiose [extracellular space] ⇌ Cellobiose [periplasm]. Cellobiose transport transport via diffusion extracellular to periplasm, encoded by WP_017382260.1 or WP_017383128.1 or WP_017383156.1 or WP_017384819.1 or WP_017693024.1 or WP_032648137.1 or WP_032653318.1.
- Cellobiose [periplasm] → Cellobiose [cytosol]. Cellobiose transport via permease, no gene assigned.
- Chloride [extracellular space] ⇌ Chloride [periplasm]. Chloride (Cl-1) transport via diffusion (extracellular to periplasm), encoded by WP_015569987.1 or WP_017382260.1 or WP_017383128.1 or WP_017384819.1 or WP_017692858.1 or WP_017693024.1 or WP_033486932.1 or WP_033487801.1.
- CMP [extracellular space] ⇌ CMP [periplasm]. CMP transport via diffusion (extracellular to periplasm), encoded by WP_017382260.1 or WP_017383128.1 or WP_017384819.1 or WP_017693024.1 or WP_033486932.1 or WP_033487801.1.
- Chloramphenicol [extracellular space] ⇌ Chloramphenicol [periplasm]. Chloramphenicol transport via diffusion (extracellular to periplasm), encoded by WP_017382260.1 or WP_017383128.1 or WP_017384819.1 or WP_017693024.1.
- CO2 [extracellular space] ⇌ CO2 [periplasm]. CO2 transport via diffusion (extracellular to periplasm), encoded by WP_015569987.1 or WP_017382260.1 or WP_017383128.1 or WP_017384819.1 or WP_017692858.1 or WP_017693024.1 or WP_033486932.1 or WP_033487801.1.
- Co2+ [extracellular space] ⇌ Co2+ [periplasm]. Cobalt (Co+2) transport via diffusion (extracellular to periplasm), encoded by WP_015569987.1 or WP_017382260.1 or WP_017383128.1 or WP_017384819.1 or WP_017692858.1 or WP_017693024.1 or WP_033486932.1 or WP_033487801.1.
- L-Carnitine [extracellular space] ⇌ L-Carnitine [periplasm]. L-carnitine transport via diffusion (extracellular to periplasm), encoded by WP_017382260.1 or WP_017383128.1 or WP_017384819.1 or WP_017693024.1 or WP_033486932.1 or WP_033487801.1.
- Cytosine [extracellular space] ⇌ Cytosine [periplasm]. Cytosine transport via diffusion (extracellular to periplasm), encoded by WP_017382260.1 or WP_017383128.1 or WP_017384819.1 or WP_017693024.1 or WP_033486932.1 or WP_033487801.1.
- Cu2+ [extracellular space] ⇌ Cu2+ [periplasm]. Copper (Cu+2) transport via diffusion (extracellular to periplasm), encoded by WP_015569987.1 or WP_017382260.1 or WP_017383128.1 or WP_017384819.1 or WP_017692858.1 or WP_017693024.1 or WP_033486932.1 or WP_033487801.1.
- Cu+ [extracellular space] ⇌ Cu+ [periplasm]. Copper (Cu+1) transport via diffusion (extracellular to periplasm), encoded by WP_015569987.1 or WP_017382260.1 or WP_017383128.1 or WP_017384819.1 or WP_017692858.1 or WP_017693024.1 or WP_033486932.1 or WP_033487801.1.
- Hydrogen cyanide [extracellular space] ⇌ Hydrogen cyanide [periplasm]. Cyanide transport via diffusion (extracellular to periplasm), encoded by WP_017382260.1 or WP_017383128.1 or WP_017384819.1 or WP_017693024.1 or WP_033486932.1 or WP_033487801.1.
- Cyanate [extracellular space] ⇌ Cyanate [periplasm]. Cyanate transport via diffusion (extracellular to periplasm), encoded by WP_017382260.1 or WP_017383128.1 or WP_017384819.1 or WP_017693024.1 or WP_033486932.1 or WP_033487801.1.
- D-Cysteine [extracellular space] ⇌ D-Cysteine [periplasm]. D-cysteine transport via diffusion (extracellular to periplasm), encoded by WP_017382260.1 or WP_017383128.1 or WP_017384819.1 or WP_017693024.1 or WP_033486932.1 or WP_033487801.1.
- L-Cysteine [extracellular space] ⇌ L-Cysteine [periplasm]. L-cysteine transport via diffusion (extracellular to periplasm), encoded by WP_017382260.1 or WP_017383128.1 or WP_017384819.1 or WP_017693024.1 or WP_033486932.1 or WP_033487801.1.
- Cytidine [extracellular space] ⇌ Cytidine [periplasm]. Cytidine transport via diffusion (extracellular to periplasm), encoded by WP_017382260.1 or WP_017383128.1 or WP_017384819.1 or WP_017693024.1 or WP_033486932.1 or WP_033487801.1.
- D-Alanine [extracellular space] ⇌ D-Alanine [periplasm]. D-Alanine transport via diffusion (extracellular to periplasm), encoded by WP_017382260.1 or WP_017383128.1 or WP_017384819.1 or WP_017693024.1 or WP_033486932.1 or WP_033487801.1.
- DAMP [extracellular space] ⇌ DAMP [periplasm]. DAMP transport via diffusion (extracellular to periplasm), encoded by WP_017382260.1 or WP_017383128.1 or WP_017384819.1 or WP_017693024.1 or WP_033486932.1 or WP_033487801.1.
- 1,5-Diaminopentane [extracellular space] ⇌ 1,5-Diaminopentane [periplasm]. 1,5-Diaminopentane transport via diffusion (extracellular to periplasm), encoded by WP_017382260.1 or WP_017383128.1 or WP_017384819.1 or WP_017693024.1 or WP_033486932.1 or WP_033487801.1.
- D Arabinose [extracellular space] ⇌ D Arabinose [periplasm]. D-arabinose transport via diffusion (extracellular to periplasm), encoded by WP_017382260.1 or WP_017383128.1 or WP_017383156.1 or WP_017384819.1 or WP_017693024.1 or WP_032648137.1 or WP_032653318.1.
- Decanoate (n-C10:0) [extracellular space] ⇌ Decanoate (n-C10:0) [periplasm]. Decanoate transport via diffusion (extracellular to periplasm), encoded by WP_017382260.1 or WP_017383128.1 or WP_017384819.1 or WP_017693024.1 or WP_033486932.1 or WP_033487801.1.
- DCMP [extracellular space] ⇌ DCMP [periplasm]. DCMP transport via diffusion (extracellular to periplasm), encoded by WP_017382260.1 or WP_017383128.1 or WP_017384819.1 or WP_017693024.1 or WP_033486932.1 or WP_033487801.1.
- 2-Dehydro-3-deoxy-D-gluconate [extracellular space] ⇌ 2-Dehydro-3-deoxy-D-gluconate [periplasm]. 2-dehydro-3-deoxy-D-gluconate transport via diffusion (extracellular to periplasm), encoded by WP_017382260.1 or WP_017383128.1 or WP_017384819.1 or WP_017693024.1 or WP_033486932.1 or WP_033487801.1.
- DGMP [extracellular space] ⇌ DGMP [periplasm]. DGMP transport via diffusion (extracellular to periplasm), encoded by WP_017382260.1 or WP_017383128.1 or WP_017384819.1 or WP_017693024.1 or WP_033486932.1 or WP_033487801.1.
- Deoxyguanosine [extracellular space] ⇌ Deoxyguanosine [periplasm]. Deoxyguanosine transport via diffusion (extracellular to periplasm), encoded by WP_017382260.1 or WP_017383128.1 or WP_017384819.1 or WP_017693024.1 or WP_033486932.1 or WP_033487801.1.
- Dihydroxyacetone [extracellular space] ⇌ Dihydroxyacetone [periplasm]. Dihydroxyacetone transport via diffusion (extracellular to periplasm), encoded by WP_017382260.1 or WP_017383128.1 or WP_017384819.1 or WP_017693024.1 or WP_033486932.1 or WP_033487801.1.
- DIMP [extracellular space] ⇌ DIMP [periplasm]. DIMP transport via diffusion (extracellular to periplasm), encoded by WP_017382260.1 or WP_017383128.1 or WP_017384819.1 or WP_017693024.1 or WP_033486932.1 or WP_033487801.1.
- Deoxyinosine [extracellular space] ⇌ Deoxyinosine [periplasm]. Deoxyinosine transport via diffusion (extracellular to periplasm), encoded by WP_017382260.1 or WP_017383128.1 or WP_017384819.1 or WP_017693024.1 or WP_033486932.1 or WP_033487801.1.
- D-Lactate [extracellular space] ⇌ D-Lactate [periplasm]. D-lactate transport via diffusion (extracellular to periplasm), encoded by WP_017382260.1 or WP_017383128.1 or WP_017384819.1 or WP_017693024.1 or WP_033486932.1 or WP_033487801.1.
- Dimethyl sulfoxide [extracellular space] ⇌ Dimethyl sulfoxide [periplasm]. Dimethyl sulfoxide transport via diffusion (extracellular to periplasm), encoded by WP_017382260.1 or WP_017383128.1 or WP_017384819.1 or WP_017693024.1 or WP_033486932.1 or WP_033487801.1.
- Dimethyl sulfide [extracellular space] ⇌ Dimethyl sulfide [periplasm]. Dimethyl sulfide transport via diffusion (extracellular to periplasm), encoded by WP_017382260.1 or WP_017383128.1 or WP_017384819.1 or WP_017693024.1 or WP_033486932.1 or WP_033487801.1.
- Dopamine [extracellular space] ⇌ Dopamine [periplasm]. Dopamine transport via diffusion (extracellular to periplasm), encoded by WP_017382260.1 or WP_017383128.1 or WP_017384819.1 or WP_017693024.1 or WP_033486932.1 or WP_033487801.1.
- Doxorubicin [extracellular space] ⇌ Doxorubicin [periplasm]. Doxorubicin transport via diffusion (extracellular to periplasm), encoded by WP_017382260.1 or WP_017383128.1 or WP_017384819.1 or WP_017693024.1.
- Deoxyribose [extracellular space] ⇌ Deoxyribose [periplasm]. Deoxyribose transport via diffusion extracellular to periplasm, encoded by WP_017382260.1 or WP_017383128.1 or WP_017383156.1 or WP_017693024.1 or WP_032653318.1.
- D-Serine [extracellular space] ⇌ D-Serine [periplasm]. D-serine transport via diffusion (extracellular to periplasm), encoded by WP_017382260.1 or WP_017383128.1 or WP_017384819.1 or WP_017693024.1 or WP_033486932.1 or WP_033487801.1.
- DTMP [extracellular space] ⇌ DTMP [periplasm]. DTMP transport via diffusion (extracellular to periplasm), encoded by WP_017382260.1 or WP_017383128.1 or WP_017384819.1 or WP_017693024.1 or WP_033486932.1 or WP_033487801.1.
- DUMP [extracellular space] ⇌ DUMP [periplasm]. DUMP transport via diffusion (extracellular to periplasm), encoded by WP_017382260.1 or WP_017383128.1 or WP_017384819.1 or WP_017693024.1 or WP_033486932.1 or WP_033487801.1.
- Ethanolamine [extracellular space] ⇌ Ethanolamine [periplasm]. Ethanolamine transport via diffusion (extracellular), encoded by WP_017382260.1 or WP_017383128.1 or WP_017384819.1 or WP_017693024.1 or WP_033486932.1 or WP_033487801.1.
- Ethanesulfonate [extracellular space] ⇌ Ethanesulfonate [periplasm]. Ethanesulfonate transport via diffusion (extracellular to periplasm), encoded by WP_015569987.1 or WP_017382260.1 or WP_017383128.1 or WP_017384819.1 or WP_017692858.1 or WP_017693024.1 or WP_033486932.1 or WP_033487801.1.
- Ethanol [extracellular space] ⇌ Ethanol [periplasm]. Ethanol transport via diffusion (extracellular to periplasm), encoded by WP_015569987.1 or WP_017382260.1 or WP_017383128.1 or WP_017384819.1 or WP_017692858.1 or WP_017693024.1 or WP_033486932.1 or WP_033487801.1.
- D-Fructose 6-phosphate [extracellular space] ⇌ D-Fructose 6-phosphate [periplasm]. Fructose 6-phosphate transport via diffusion (extracellular to periplasm), encoded by WP_017382260.1 or WP_017383128.1 or WP_017384819.1 or WP_017693024.1 or WP_033486932.1 or WP_033487801.1.
- Formaldehyde [extracellular space] ⇌ Formaldehyde [periplasm]. Formaldehyde transport via diffusion (extracellular to periplasm), encoded by WP_017382260.1 or WP_017383128.1 or WP_017384819.1 or WP_017693024.1 or WP_033486932.1 or WP_033487801.1.
- Fe2+ [extracellular space] ⇌ Fe2+ [periplasm]. Iron (II) transport via diffusion (extracellular to periplasm), encoded by WP_015569987.1 or WP_017382260.1 or WP_017383128.1 or WP_017384819.1 or WP_017692858.1 or WP_017693024.1 or WP_033486932.1 or WP_033487801.1.
- Fe3+ [extracellular space] ⇌ Fe3+ [periplasm]. Iron (III) transport via diffusion (extracellular to periplasm), encoded by WP_015569987.1 or WP_017382260.1 or WP_017383128.1 or WP_017384819.1 or WP_017692858.1 or WP_017693024.1 or WP_033486932.1 or WP_033487801.1.
- Formamide [extracellular space] ⇌ Formamide [periplasm]. Formamide transport via diffusion extracellular to periplasm, encoded by WP_017382260.1 or WP_017383128.1 or WP_017383156.1 or WP_017693024.1 or WP_032653318.1.
- Formate [extracellular space] ⇌ Formate [periplasm]. Formate transport via diffusion (extracellular to periplasm), encoded by WP_015569987.1 or WP_017382260.1 or WP_017383128.1 or WP_017384819.1 or WP_017692858.1 or WP_017693024.1 or WP_033486932.1 or WP_033487801.1.
- D-Fructose [extracellular space] ⇌ D-Fructose [periplasm]. D-fructose transport via diffusion (extracellular to periplasm), encoded by WP_017382260.1 or WP_017383128.1 or WP_017384819.1 or WP_017693024.1 or WP_033486932.1 or WP_033487801.1.
- D-Fructuronate [extracellular space] ⇌ D-Fructuronate [periplasm]. D-fructuronate transport via diffusion (extracellular), encoded by WP_017382260.1 or WP_017383128.1 or WP_017384819.1 or WP_017693024.1 or WP_033486932.1 or WP_033487801.1.
- L-Fucose [extracellular space] ⇌ L-Fucose [periplasm]. L-fucose transport via diffusion (extracellular to periplasm), encoded by WP_017382260.1 or WP_017383128.1 or WP_017384819.1 or WP_017693024.1 or WP_033486932.1 or WP_033487801.1.
- Fumarate [extracellular space] ⇌ Fumarate [periplasm]. Fumarate transport via diffusion (extracellular to periplasm), encoded by WP_017382260.1 or WP_017383128.1 or WP_017384819.1 or WP_017693024.1 or WP_033486932.1 or WP_033487801.1.
- Fusidic acid [extracellular space] ⇌ Fusidic acid [periplasm]. Fusidic acid transport via diffusion (extracellular to periplasm), encoded by WP_017382260.1 or WP_017383128.1 or WP_017384819.1 or WP_017693024.1.
- D-Glucose 1-phosphate [extracellular space] ⇌ D-Glucose 1-phosphate [periplasm]. D-glucose 1-phosphate transport via diffusion, encoded by WP_017382260.1 or WP_017383128.1 or WP_017384819.1 or WP_017693024.1 or WP_033486932.1 or WP_033487801.1.
- Sn-Glycero-3-phosphocholine [extracellular space] ⇌ Sn-Glycero-3-phosphocholine [periplasm]. Glycero-3-phosphocholine transport via diffusion (extracellular to periplasm), encoded by WP_017382260.1 or WP_017383128.1 or WP_017384819.1 or WP_017693024.1 or WP_033486932.1 or WP_033487801.1.
- Sn-Glycero-3-phosphoethanolamine [extracellular space] ⇌ Sn-Glycero-3-phosphoethanolamine [periplasm]. Glycero-3-phosphoethanolamine transport via diffusion (extracellular to periplasm), encoded by WP_017382260.1 or WP_017383128.1 or WP_017384819.1 or WP_017693024.1 or WP_033486932.1 or WP_033487801.1.
- Glycerophosphoglycerol [extracellular space] ⇌ Glycerophosphoglycerol [periplasm]. Glycerophoglycerol transport via diffusion (extracellular to periplasm), encoded by WP_017382260.1 or WP_017383128.1 or WP_017384819.1 or WP_017693024.1 or WP_033486932.1 or WP_033487801.1.
- Sn-Glycero-3-phospho-1-inositol [extracellular space] ⇌ Sn-Glycero-3-phospho-1-inositol [periplasm]. Glycero-3-phospho-1-inositol transport via diffusion (extracellular to periplasm), encoded by WP_017382260.1 or WP_017383128.1 or WP_017384819.1 or WP_017693024.1 or WP_033486932.1 or WP_033487801.1.
- Glycerophosphoserine [extracellular space] ⇌ Glycerophosphoserine [periplasm]. Glycerophosphserine transport via diffusion (extracellular to periplasm), encoded by WP_017382260.1 or WP_017383128.1 or WP_017384819.1 or WP_017693024.1 or WP_033486932.1 or WP_033487801.1.
- D-Glucose 6-phosphate [extracellular space] ⇌ D-Glucose 6-phosphate [periplasm]. Glucose 6-phosphate transport via diffusion (extracellular to periplasm), encoded by WP_017382260.1 or WP_017383128.1 or WP_017384819.1 or WP_017693024.1 or WP_033486932.1 or WP_033487801.1.
- Alpha-D-Galactose 1-phosphate [extracellular space] ⇌ Alpha-D-Galactose 1-phosphate [periplasm]. D-galactose 1-phosphate transport via diffusion (extracellular to periplasm), encoded by WP_017382260.1 or WP_017383128.1 or WP_017384819.1 or WP_017693024.1 or WP_033486932.1 or WP_033487801.1.
- Beta D-Galactose [extracellular space] ⇌ Beta D-Galactose [periplasm]. Beta D-galactose transport via diffusion (extracellular to periplasm), encoded by WP_017382260.1 or WP_017383128.1 or WP_017384819.1 or WP_017693024.1 or WP_033486932.1 or WP_033487801.1.
- L-Galactonate [extracellular space] ⇌ L-Galactonate [periplasm]. L-galactonate transport via diffusion (extracellular to periplasm), encoded by WP_017382260.1 or WP_017383128.1 or WP_017384819.1 or WP_017693024.1 or WP_033486932.1 or WP_033487801.1.
- D-Galactonate [extracellular space] ⇌ D-Galactonate [periplasm]. D-galactonate transport via diffusion (extracellular to periplasm), encoded by WP_017382260.1 or WP_017383128.1 or WP_017384819.1 or WP_017693024.1 or WP_033486932.1 or WP_033487801.1.
- D-Galactarate [extracellular space] ⇌ D-Galactarate [periplasm]. D-galactarte transport via diffusion (extracellular to periplasm), encoded by WP_017382260.1 or WP_017383128.1 or WP_017384819.1 or WP_017693024.1 or WP_033486932.1 or WP_033487801.1.
- D-Galactose [extracellular space] ⇌ D-Galactose [periplasm]. D-galactose transport via diffusion (extracellular to periplasm), encoded by WP_017382260.1 or WP_017383128.1 or WP_017384819.1 or WP_017693024.1 or WP_033486932.1 or WP_033487801.1.
- Galactitol [extracellular space] ⇌ Galactitol [periplasm]. Galactitol transport via diffusion (extracellular to periplasm), encoded by WP_017382260.1 or WP_017383128.1 or WP_017384819.1 or WP_017693024.1 or WP_033486932.1 or WP_033487801.1.
- D-Galacturonate [extracellular space] ⇌ D-Galacturonate [periplasm]. D-galacturonate transport via diffusion (extracellular to periplasm), encoded by WP_015569987.1 or WP_017382260.1 or WP_017383128.1 or WP_017384819.1 or WP_017692858.1 or WP_017693024.1 or WP_033486932.1 or WP_033487801.1.
- D-Glucosamine 6-phosphate [extracellular space] ⇌ D-Glucosamine 6-phosphate [periplasm]. D-glucosamine 6-phosphate transport via diffusion (extracellular to periplasm), encoded by WP_017382260.1 or WP_017383128.1 or WP_017384819.1 or WP_017693024.1 or WP_033486932.1 or WP_033487801.1.
- D-Glucosamine [extracellular space] ⇌ D-Glucosamine [periplasm]. D-glucosamine transport via diffusion (extracellular to periplasm), encoded by WP_017382260.1 or WP_017383128.1 or WP_017384819.1 or WP_017693024.1 or WP_033486932.1 or WP_033487801.1.
- GDP [extracellular space] ⇌ GDP [periplasm]. GDP transport via diffusion (extracellular to periplasm), encoded by WP_017382260.1 or WP_017383128.1 or WP_017384819.1 or WP_017693024.1 or WP_033486932.1 or WP_033487801.1.
- D-Gluconate [extracellular space] ⇌ D-Gluconate [periplasm]. D-gluconate transport via diffusion (extracellular to periplasm), encoded by WP_017382260.1 or WP_017383128.1 or WP_017384819.1 or WP_017693024.1 or WP_033486932.1 or WP_033487801.1.
- D-Glucarate [extracellular space] ⇌ D-Glucarate [periplasm]. D-glucarate transport via diffusion (extracellular to periplasm), encoded by WP_017382260.1 or WP_017383128.1 or WP_017384819.1 or WP_017693024.1 or WP_033486932.1 or WP_033487801.1.
- D-Glucose [extracellular space] ⇌ D-Glucose [periplasm]. Glucose transport via diffusion (extracellular to periplasm), encoded by WP_017382260.1 or WP_017383128.1 or WP_017384819.1 or WP_017693024.1 or WP_026094413.1 or WP_033486932.1 or WP_033487801.1.
- D-Glucuronate 1-phosphate [extracellular space] ⇌ D-Glucuronate 1-phosphate [periplasm]. D-glucuronate 1-phosphate transport via diffusion (extracellular to periplasm), encoded by WP_017382260.1 or WP_017383128.1 or WP_017384819.1 or WP_017693024.1 or WP_033486932.1 or WP_033487801.1.
- D-Glucuronate [extracellular space] ⇌ D-Glucuronate [periplasm]. D-glucuronat transport via diffusion (extracellular to periplasm), encoded by WP_015569987.1 or WP_017382260.1 or WP_017383128.1 or WP_017384819.1 or WP_017692858.1 or WP_017693024.1 or WP_033486932.1 or WP_033487801.1.
- L-Glutamine [extracellular space] ⇌ L-Glutamine [periplasm]. L-glutamine transport via diffusion (extracellular to periplasm), encoded by WP_017382260.1 or WP_017383128.1 or WP_017384819.1 or WP_017693024.1 or WP_033486932.1 or WP_033487801.1.
- L-Glutamate [extracellular space] ⇌ L-Glutamate [periplasm]. L-glutamate transport via diffusion (extracellular to periplasm), encoded by WP_017382260.1 or WP_017383128.1 or WP_017384819.1 or WP_017693024.1 or WP_033486932.1 or WP_033487801.1.
- D-Glyceraldehyde [extracellular space] ⇌ D-Glyceraldehyde [periplasm]. Glyceraldehyde transport via diffusion (extracellular to periplasm), encoded by WP_017382260.1 or WP_017383128.1 or WP_017384819.1 or WP_017693024.1 or WP_033486932.1 or WP_033487801.1.
- Glycine betaine [extracellular space] ⇌ Glycine betaine [periplasm]. Glycine betaine transport via diffusion (extracellular to periplasm), encoded by WP_017382260.1 or WP_017383128.1 or WP_017384819.1 or WP_017693024.1 or WP_033486932.1 or WP_033487801.1.

Subsystem: Transport, Outer Membrane Porin